One subsystem of Lactobacillus sp. 66c (Tjmoutinho/Lactobacillus), a genome-scale metabolic model of Lactobacillus equicursoris 66c: 42 reactions and 35 genes.
The model file names no subsystems; reactions are grouped by the subsystem or pathway that their identifiers have in BiGG, VMH, KEGG or MetaCyc, so a group may be only a fragment of its pathway.

1. guanosine-3',5'-bis(diphosphate) 3'-diphosphohydrolase, EC 3.1.7.2
   H2O + Guanosine 3',5'-bis(diphosphate) -> PPi + GDP  (cytosol)
   Genes: 872326_._3_._peg_._354

2. ATP:AMP phosphotransferase, EC 2.7.4.3
   ATP + AMP + H+ <-> 2 ADP  (cytosol)
   Genes: 872326_._3_._peg_._1118 or 872326_._3_._peg_._909

3. 2'-Deoxyguanosine 5'-triphosphate:oxydized-thioredoxin 2'-oxidoreductase, EC 1.17.4.2
   GTP + trdrd -> H2O + dGTP + trdox  (cytosol)
   Genes: 872326_._3_._peg_._433

4. ATP:deoxyguanosine 5'-phosphotransferase, EC 2.7.1.113
   ATP + Deoxyguanosine <-> ADP + H+ + dGMP  (cytosol)
   Genes: ((872326_._3_._peg_._188 or 872326_._3_._peg_._189) and (872326_._3_._peg_._188 or 872326_._3_._peg_._189)) or (872326_._3_._peg_._188 or 872326_._3_._peg_._189)

5. ATP:(d)GMP phosphotransferase, EC 2.7.4.12, 2.7.4.8
   ATP + H+ + dGMP <-> ADP + dGDP  (cytosol)
   Genes: 872326_._3_._peg_._1353 or 872326_._3_._peg_._1353

6. Adenosine ribohydrolase, EC 3.2.2.1, 3.2.2.7, 3.2.2.8
   H2O + Adenosine <-> D-Ribose + Adenine  (cytosol)
   Genes: 872326_._3_._peg_._484

7. Xanthosine ribohydrolase, EC 3.2.2.1, 3.2.2.8
   H2O + Xanthosine <-> D-Ribose + XAN  (cytosol)
   Genes: 872326_._3_._peg_._484

8. Inosine ribohydrolase, EC 3.2.2.1, 3.2.2.2, 3.2.2.8
   H2O + Inosine <-> D-Ribose + HYXN  (cytosol)
   Genes: 872326_._3_._peg_._484

9. Guanosine ribohydrolase, EC 3.2.2.1, 3.2.2.8
   H2O + Guanosine <-> D-Ribose + Guanine  (cytosol)
   Genes: 872326_._3_._peg_._484

10. GMP:diphosphate 5-phospho-alpha-D-ribosyltransferase, EC 2.4.2.22, 2.4.2.7, 2.4.2.8
   PRPP + Guanine -> PPi + H+ + GMP  (cytosol)
   Genes: 872326_._3_._peg_._1020 or 872326_._3_._peg_._1228

11. inosine-5'-phosphate:NADP+ oxidoreductase (aminating), EC 1.6.6.8, 1.7.1.7
   NADPH + 2 H+ + GMP -> NADP + NH3 + IMP  (cytosol)
   Genes: 872326_._3_._peg_._364

12. IMP:L-aspartate ligase (GDP-forming), EC 6.3.4.4
   GTP + L-Aspartate + IMP -> Phosphate + GDP + 2 H+ + Adenylosuccinate  (cytosol)
   Genes: 872326_._3_._peg_._365

13. N6-(1,2-dicarboxyethyl)AMP AMP-lyase (fumarate-forming), EC 4.3.2.2
   Adenylosuccinate <-> AMP + Fumarate  (cytosol)
   Genes: 872326_._3_._peg_._1386 or 872326_._3_._peg_._1386

14. 1-(5'-Phosphoribosyl)-5-amino-4-(N-succinocarboxamide)-imidazole AMP-lyase, EC 4.3.2.2
   SAICAR <-> H+ + Fumarate + AICAR  (cytosol)
   Genes: 872326_._3_._peg_._1386 or 872326_._3_._peg_._1386

15. 10-Formyltetrahydrofolate:5'-phosphoribosyl-5-amino-4-imidazolecarboxamide formyltransferase, EC 2.1.2.3
   10-Formyltetrahydrofolate + AICAR <-> Tetrahydrofolate + FAICAR  (cytosol)
   Genes: 872326_._3_._peg_._1378 and 872326_._3_._peg_._1378

16. 10-Formyltetrahydrofolate:5'-phosphoribosylglycinamide formyltransferase, EC 2.1.2.2
   10-Formyltetrahydrofolate + GAR <-> H+ + Tetrahydrofolate + N-Formyl-GAR  (cytosol)
   Genes: 872326_._3_._peg_._1379 or 872326_._3_._peg_._1379

17. 5'-Phosphoribosylformylglycinamide:L-glutamine amido-ligase (ADP-forming), EC 6.3.5.3
   H2O + ATP + L-Glutamine + N-Formyl-GAR -> ADP + Phosphate + L-Glutamate + H+ + 5'-Phosphoribosylformylglycinamidine  (cytosol)
   Genes: 872326_._3_._peg_._1382 and 872326_._3_._peg_._1383 and 872326_._3_._peg_._1384

18. 2-(Formamido)-N1-(5-phosphoribosyl)acetamidine cyclo-ligase (ADP-forming), EC 6.3.3.1
   ATP + 5'-Phosphoribosylformylglycinamidine <-> ADP + Phosphate + H+ + AIR  (cytosol)
   Genes: 872326_._3_._peg_._1380 or 872326_._3_._peg_._1380

19. IMP 1,2-hydrolase (decyclizing), EC 2.1.2.3, 3.5.4.10
   H2O + IMP <-> FAICAR  (cytosol)
   Genes: 872326_._3_._peg_._1378 and 872326_._3_._peg_._1378

20. IMP:NAD+ oxidoreductase, EC 1.1.1.205
   H2O + NAD + IMP <-> NADH + H+ + XMP  (cytosol)
   Genes: 872326_._3_._peg_._359

21. ATP:GMP phosphotransferase, EC 2.7.4.8
   ATP + H+ + GMP <-> ADP + GDP  (cytosol)
   Genes: 872326_._3_._peg_._1353 or 872326_._3_._peg_._1353

22. Guanine aminohydrolase, EC 3.5.4.3
   H2O + H+ + Guanine -> NH3 + XAN  (cytosol)
   Genes: 872326_._3_._peg_._1397

23. XMP:pyrophosphate phosphoribosyltransferase, EC 2.4.2.22, 2.4.2.8
   PRPP + XAN -> PPi + H+ + XMP  (cytosol)
   Genes: (872326_._3_._peg_._1020 or 872326_._3_._peg_._1228) or 872326_._3_._peg_._360

24. IMP:diphosphate phospho-D-ribosyltransferase, EC 2.4.2.8
   PRPP + HYXN -> PPi + H+ + IMP  (cytosol)
   Genes: 872326_._3_._peg_._1020 or 872326_._3_._peg_._1228

25. AMP:diphosphate phospho-D-ribosyltransferase, EC 2.4.2.7, 2.4.2.8
   PRPP + Adenine -> PPi + AMP + H+  (cytosol)
   Genes: 872326_._3_._peg_._1280

26. 5-phosphoribosylamine:diphosphate phospho-alpha-D-ribosyltransferase (glutamate-amidating), EC 2.4.2.14
   H2O + L-Glutamine + PRPP -> PPi + L-Glutamate + H+ + 5-Phosphoribosylamine  (cytosol)
   Genes: 872326_._3_._peg_._1381

27. 5-Phospho-D-ribosylamine:glycine ligase (ADP-forming), EC 6.3.4.13
   ATP + Glycine + 5-Phosphoribosylamine -> ADP + Phosphate + H+ + GAR  (cytosol)
   Genes: 872326_._3_._peg_._1377

28. 1-(5-Phosphoribosyl)-5-amino-4-carboxyimidazole:L-aspartate ligase (ADP-forming), EC 6.3.2.6
   ATP + L-Aspartate + 5'-Phosphoribosyl-4-carboxy-5-aminoimidazole -> ADP + Phosphate + H+ + SAICAR  (cytosol)
   Genes: 872326_._3_._peg_._1385 or 872326_._3_._peg_._1380

29. ADPribose ribophosphohydrolase, EC 3.6.1.-, 3.6.1.13, 3.6.1.21
   H2O + ADPribose -> AMP + 2 H+ + ribose-5-phosphate  (cytosol)
   Genes: 872326_._3_._peg_._1725 or 872326_._3_._peg_._613

30. ATP:deoxyadenosine 5'-phosphotransferase, EC 2.7.1.76
   ATP + Deoxyadenosine <-> ADP + H+ + dAMP  (cytosol)
   Genes: (872326_._3_._peg_._188 or 872326_._3_._peg_._189) and (872326_._3_._peg_._188 or 872326_._3_._peg_._189)

31. ATP:dAMP phosphotransferase, EC 2.7.4.11, 2.7.4.3
   ATP + H+ + dAMP <-> ADP + dADP  (cytosol)
   Genes: 872326_._3_._peg_._1118 or 872326_._3_._peg_._909

32. ATP:GTP 3'-diphosphotransferase, EC 2.7.6.5
   ATP + GTP <-> AMP + 2 H+ + Guanosine 5'-triphosphate,3'-diphosphate  (cytosol)
   Genes: 872326_._3_._peg_._354 or (872326_._3_._peg_._67 or 872326_._3_._peg_._817)

33. ATP diphosphate-lyase (cyclizing; 3',5'-cyclic-AMP-forming), EC 4.6.1.1
   ATP -> PPi + H+ + cAMP  (cytosol)
   Genes: 872326_._3_._peg_._66 or 872326_._3_._peg_._66

34. 2',3'-Cyclic AMP 3'-nucleotidohydrolase, EC 3.1.4.16
   H2O + 2',3'-Cyclic AMP -> H+ + 3'-AMP  (cytosol)
   Genes: 872326_._3_._peg_._492

35. 2',3'-Cyclic GMP 3'-nucleotidohydrolase, EC 3.1.4.16
   H2O + 2',3'-Cyclic GMP -> H+ + Gp  (cytosol)
   Genes: 872326_._3_._peg_._492

36. ATP:adenosine 5'-phosphotransferase, EC 2.7.1.20, 2.7.1.74
   ATP + Adenosine <-> ADP + AMP + H+  (cytosol)
   Genes: 872326_._3_._peg_._1439

37. ATP:carbamate phosphotransferase, EC 2.7.2.2
   ATP + CO2 + NH3 <-> ADP + 2 H+ + Carbamoylphosphate  (cytosol)
   Genes: 872326_._3_._peg_._38

38. 5-Hydroxyisourate amidohydrolase, EC 3.5.2.17
   H2O + 5-Hydroxyisourate -> H+ + 5-Hydroxy-2-oxo-4-ureido-2,5-dihydro-1H-imidazole-5-carboxylate  (cytosol)
   Genes: 872326_._3_._peg_._1589

39. rxn04457
   5-Hydroxy-2-oxo-4-ureido-2,5-dihydro-1H-imidazole-5-carboxylate -> CO2 + (R)-Allantoin  (cytosol)

40. Deoxyadenosine aminohydrolase, EC 3.5.4.4
   H2O + H+ + Deoxyadenosine -> NH3 + Deoxyinosine  (cytosol)
   Genes: 872326_._3_._peg_._1397

41. Adenosine aminohydrolase, EC 3.5.4.4
   H2O + H+ + Adenosine -> NH3 + Inosine  (cytosol)
   Genes: 872326_._3_._peg_._1397

42. 2'-Deoxyadenosine 5'-triphosphate:oxydized-thioredoxin 2'-oxidoreductase, EC 1.17.4.2
   ATP + trdrd -> H2O + dATP + trdox  (cytosol)
   Genes: 872326_._3_._peg_._433

Subsystem: Purine metabolism